GCA_051201525.1 (dienerlab/2026_strain_course): L-ornithine biosynthesis I
Organism: an organism or community that the file does not name
4 reactions and 5 genes.

1. N2-Acetyl-L-ornithine:2-oxoglutarate aminotransferase, EC 2.6.1.11
   2-Oxoglutarate + N-Acetylornithine <=> L-Glutamate + 2-Acetamido-5-oxopentanoate  (cytosol)
   Genes: CP170812_1_179
   KEGG R02283; MetaNetX MNXR95388

2. Acetyl-CoA:L-glutamate N-acetyltransferase, EC 2.3.1.1
   L-Glutamate + Acetyl-CoA => H+ + CoA + N-Acetyl-L-glutamate  (cytosol)
   Genes: CP170812_1_181 or CP170812_1_183
   KEGG R00259; MetaNetX MNXR95259

3. ATP:N-acetyl-L-glutamate 5-phosphotransferase, EC 2.7.2.8
   ATP + N-Acetyl-L-glutamate <=> ADP + n-acetylglutamyl-phosphate  (cytosol)
   Genes: CP170812_1_180
   KEGG R02649; MetaNetX MNXR95256

4. N-acetyl-L-glutamate-5-semialdehyde:NADP+ 5-oxidoreductase (phosphrylating), EC 1.2.1.38
   Phosphate + NADP + 2-Acetamido-5-oxopentanoate <=> H+ + NADPH + n-acetylglutamyl-phosphate  (cytosol)
   Genes: CP170812_1_182
   KEGG R03443; MetaNetX MNXR95530

Genes: CP170812_1_181, CP170812_1_183, CP170812_1_179, CP170812_1_180, CP170812_1_182